A KEGG organism pathway
Organism: Rickettsia typhi TH1527 (Prokaryotes > Bacteria > Alphaproteobacteria > Rickettsia)
Projected from a reference pathway through KEGG orthologs, so not all of it need apply to this organism.

## Reactions
- L-Aspartate => 4-Phospho-L-aspartate. ATP + L-Aspartate <=> ADP + 4-Phospho-L-aspartate (R00480, EC 2.7.2.4). Catalysed by aspartate kinase: RTTH1527_03550.
- 4-Phospho-L-aspartate => L-Aspartate 4-semialdehyde. L-Aspartate 4-semialdehyde + Orthophosphate + NADP+ <=> 4-Phospho-L-aspartate + NADPH + H+ (R02291, EC 1.2.1.11). Catalysed by aspartate-semialdehyde dehydrogenase: RTTH1527_01490.
- Glycine <=> L-Serine. 5,10-Methylenetetrahydrofolate + Glycine + H2O <=> Tetrahydrofolate + L-Serine (R00945, EC 2.1.2.1). Catalysed by glycine hydroxymethyltransferase: glyA (RTTH1527_03500).
- Dihydrolipoylprotein => Lipoylprotein. Dihydrolipoylprotein + NAD+ <=> Lipoylprotein + NADH + H+ (R03815, EC 1.8.1.4). Catalysed by dihydrolipoyl dehydrogenase: RTTH1527_03810, RTTH1527_02195.
- Glycine => 5-Aminolevulinate. Succinyl-CoA + Glycine <=> 5-Aminolevulinate + CoA + CO2 (R00830, EC 2.3.1.37). Catalysed by 5-aminolevulinate synthase: RTTH1527_03980.
- L-Serine => Phosphatidylserine. CDP-diacylglycerol + L-Serine <=> CMP + Phosphatidylserine (R01800, EC 2.7.8.8). Catalysed by CDP-diacylglycerol---serine O-phosphatidyltransferase: RTTH1527_01135.

Name of this pathway: Glycine, serine and threonine metabolism - Rickettsia typhi TH1527
KEGG pathway rtt00260
Class: Metabolism > Amino acid metabolism

Serine is derived from 3-phospho-D-glycerate, an intermediate of glycolysis, and glycine is derived from serine. Threonine is an essential amino acid, which animals cannot synthesize. In bacteria and plants, threonine is derived from aspartate.
